One subsystem of AGORA2 Cutibacterium acnes HL110PA2, a genome-scale metabolic model of Cutibacterium acnes HL110PA2, version 2.01: 4 reactions and 14 genes.

reaction | equation | compartment | EC | gene rule | PMID
NADH:asparagusate oxidoreductase | Asparagusate + proton + Nicotinamide adenine dinucleotide - reduced <=> 3-Mercapto-2-mercaptomethylpropanoate + Nicotinamide adenine dinucleotide | cytosol | - | WP_002524688.1 | -
NADPH protein-disulfide oxidoreductase | Nicotinamide adenine dinucleotide phosphate + Protein dithiol <=> proton + Nicotinamide adenine dinucleotide phosphate - reduced + Protein disulfide | cytosol | - | HMPREF9576_RS01480 or HMPREF9576_RS09725 or HMPREF9576_RS00075 or HMPREF9576_RS05020 or HMPREF9576_RS02060 or HMPREF9576_RS00460 or HMPREF9576_RS06800 or HMPREF9576_RS08985 or HMPREF9576_RS08935 | -
triphosphoribosyl-dephospho-CoA synthase | ATP + Dephospho-CoA + proton <=> Adenine + 2-(5-triphosphoribosyl)-3-dephospho-CoA | cytosol | - | HMPREF9576_RS09315 or HMPREF9576_RS04075 or WP_002514629.1 | -
Peptide-methionine thioredoxin-disulfide S-oxidoreductase | Water + Peptide-L-methionine + Oxidized thioredoxin <=> Peptide-L-methionine (R)-S-oxide + Reduced thioredoxin | cytosol | - | HMPREF9576_RS03725 | -

Subsystem: Others